One subsystem of EMBL GEMs Aeromicrobium massiliense JC14, a genome-scale metabolic model of Aeromicrobium massiliense JC14: 4 reactions and 5 genes.
The model file names no subsystems; reactions are grouped by the subsystem or pathway that their identifiers have in BiGG, VMH, KEGG or MetaCyc, so a group may be only a fragment of its pathway.

1. Glutamate Decarboxylase, EC 4.1.1.15
   L-Glutamate + H+ → 4-Aminobutanoate + CO2  (cytosol)
   Genes: WP_020693504.1

2. Glutamate dehydrogenase  NAD, EC 1.4.1.4
   L-Glutamate + H2O + Nicotinamide adenine dinucleotide → 2-Oxoglutarate + H+ + Nicotinamide adenine dinucleotide - reduced + Ammonium  (cytosol)
   Genes: WP_019146272.1

3. Glutamate dehydrogenase (NADP), EC 1.4.1.4
   L-Glutamate + H2O + Nicotinamide adenine dinucleotide phosphate ⇌ 2-Oxoglutarate + H+ + Nicotinamide adenine dinucleotide phosphate - reduced + Ammonium  (cytosol)
   Genes: WP_019146272.1 or WP_038951728.1

4. Glutamate synthase (NADPH), EC 1.4.1.13
   2-Oxoglutarate + L-Glutamine + H+ + Nicotinamide adenine dinucleotide phosphate - reduced → 2 L-Glutamate + Nicotinamide adenine dinucleotide phosphate  (cytosol)
   Genes: WP_019146435.1 and WP_038951900.1

Subsystem: Glutamate metabolism